Nucleotide metabolism - Streptomyces alboflavus
KEGG pathway salf01232
Organism: Streptomyces alboflavus (Prokaryotes > Bacteria > Actinomycetota > Streptomyces)
Genes are placed on KEGG's reference pathway by orthology. The organism may not use every step.
Class: Pathway map

Deoxyribonucleotide biosynthesis, ADP/GDP/CDP/UDP => dATP/dGTP/dCTP/dUTP (module M00053, complete in this genome):
(1) ADP => dADP. dADP + Thioredoxin disulfide + H2O <=> Thioredoxin + ADP (R02017, EC 1.17.4.1). Catalysed by ribonucleoside-diphosphate reductase alpha chain: SMD44_00227, SMD44_05803, SMD44_06435; ribonucleoside-diphosphate reductase beta chain: SMD44_00228, SMD44_05802.
(2) dADP <=> dATP. ATP + dADP <=> ADP + dATP (R01137, EC 2.7.4.6). Catalysed by nucleoside-diphosphate kinase: SMD44_02895.
(3) New starting compound: GDP => dGDP. dGDP + Thioredoxin disulfide + H2O <=> GDP + Thioredoxin (R02019, EC 1.17.4.1). Catalysed by ribonucleoside-diphosphate reductase alpha chain: SMD44_00227, SMD44_05803, SMD44_06435; ribonucleoside-diphosphate reductase beta chain: SMD44_00228, SMD44_05802.
(4) dGDP <=> dGTP. ATP + dGDP <=> ADP + dGTP (R01857, EC 2.7.4.6). Catalysed by nucleoside-diphosphate kinase: SMD44_02895.
(5) New starting compound: CDP => dCDP. dCDP + Thioredoxin disulfide + H2O <=> Thioredoxin + CDP (R02024, EC 1.17.4.1). Catalysed by ribonucleoside-diphosphate reductase alpha chain: SMD44_00227, SMD44_05803, SMD44_06435; ribonucleoside-diphosphate reductase beta chain: SMD44_00228, SMD44_05802.
(6) dCDP <=> dCTP. ATP + dCDP <=> ADP + dCTP (R02326, EC 2.7.4.6). Catalysed by nucleoside-diphosphate kinase: SMD44_02895.
(7) New starting compound: UDP <=> dUDP. dUDP + Thioredoxin disulfide + H2O <=> Thioredoxin + UDP (R02018, EC 1.17.4.1). Catalysed by ribonucleoside-diphosphate reductase alpha chain: SMD44_00227, SMD44_05803, SMD44_06435; ribonucleoside-diphosphate reductase beta chain: SMD44_00228, SMD44_05802.
(8) dUDP <=> dUTP. ATP + dUDP <=> ADP + dUTP (R02331, EC 2.7.4.6). Catalysed by nucleoside-diphosphate kinase: SMD44_02895.

Guanine ribonucleotide biosynthesis, IMP => GDP,GTP (module M00050, complete in this genome):
(1) IMP => Xanthosine 5'-phosphate. IMP + NAD+ + H2O <=> Xanthosine 5'-phosphate + NADH + H+ (R01130, EC 1.1.1.205). Catalysed by IMP dehydrogenase: guaB (SMD44_05288), guaB (SMD44_05289).
(2) Xanthosine 5'-phosphate => GMP. ATP + Xanthosine 5'-phosphate + Ammonia <=> AMP + Diphosphate + GMP (R01230, EC 6.3.5.2). Catalysed by GMP synthase (glutamine-hydrolysing): guaA (SMD44_05305). Alternatively: ATP + Xanthosine 5'-phosphate + L-Glutamine + H2O <=> AMP + Diphosphate + GMP + L-Glutamate (R01231, EC 6.3.5.2). Catalysed by GMP synthase (glutamine-hydrolysing): guaA.
(3) GMP <=> GDP. ATP + GMP <=> ADP + GDP (R00332, EC 2.7.4.8). Catalysed by guanylate kinase: SMD44_01514.
(4) GDP <=> GTP. ATP + GDP <=> ADP + GTP (R00330, EC 2.7.4.6). Catalysed by nucleoside-diphosphate kinase: SMD44_02895.

Pyrimidine ribonucleotide biosynthesis, UMP => UDP/UTP,CDP/CTP (module M00052, complete in this genome):
(1) UMP <=> UDP. ATP + UMP <=> ADP + UDP (R00158, EC 2.7.4.22). Catalysed by uridylate kinase: pyrH (SMD44_06257).
(2) UDP <=> UTP. ATP + UDP <=> ADP + UTP (R00156, EC 2.7.4.6). Catalysed by nucleoside-diphosphate kinase: SMD44_02895.
(3) UTP => CTP. ATP + UTP + Ammonia <=> ADP + Orthophosphate + CTP (R00571, EC 6.3.4.2). Catalysed by CTP synthase: SMD44_01899. Alternatively: ATP + UTP + L-Glutamine + H2O <=> ADP + Orthophosphate + CTP + L-Glutamate (R00573, EC 6.3.4.2). Catalysed by CTP synthase: SMD44_01899.
(4) CTP <=> CDP. ATP + CDP <=> ADP + CTP (R00570, EC 2.7.4.6). Catalysed by nucleoside-diphosphate kinase: SMD44_02895.

Adenine ribonucleotide degradation, AMP => Urate (module M00958, complete in this genome):
(1) AMP => IMP. Reaction R00181. No gene is listed for this step.
(2) IMP => Inosine. IMP + H2O <=> Inosine + Orthophosphate (R01126, EC 3.1.3.5). Catalysed by 5'-nucleotidase: SMD44_03965; 5'-nucleotidase: nagD (SMD44_03158).
(3) From the substrate of step 1: AMP => Adenosine. AMP + H2O <=> Adenosine + Orthophosphate (R00183, EC 3.1.3.5). Catalysed by 5'-nucleotidase: SMD44_03965; 5'-nucleotidase: nagD.
(4) Adenosine => Inosine. Adenosine + H2O <=> Inosine + Ammonia (R01560, EC 3.5.4.4). Catalysed by adenosine deaminase: SMD44_05205, SMD44_05494; purine-nucleoside/S-methyl-5'-thioadenosine phosphorylase / adenosine deaminase: yfiH (SMD44_02284).
(5) Inosine <=> Hypoxanthine. Inosine + Orthophosphate <=> Hypoxanthine + alpha-D-Ribose 1-phosphate (R01863, EC 2.4.2.1). Catalysed by purine-nucleoside phosphorylase: punA (SMD44_05516); purine-nucleoside/S-methyl-5'-thioadenosine phosphorylase / adenosine deaminase: yfiH.
(6) Hypoxanthine => Xanthine. Hypoxanthine + NAD+ + H2O <=> Xanthine + NADH + H+ (R01768, EC 1.17.1.4). Catalysed by xanthine dehydrogenase YagR molybdenum-binding subunit: yagR (SMD44_08327); xanthine dehydrogenase YagS FAD-binding subunit: yagS (SMD44_08326); xanthine dehydrogenase YagT iron-sulfur-binding subunit: yagT (SMD44_08325).
(7) Xanthine => Urate. Xanthine + NAD+ + H2O <=> Urate + NADH + H+ (R02103, EC 1.17.1.4). Catalysed by xanthine dehydrogenase YagR molybdenum-binding subunit: yagR; xanthine dehydrogenase YagS FAD-binding subunit: yagS; xanthine dehydrogenase YagT iron-sulfur-binding subunit: yagT.

Adenine ribonucleotide biosynthesis, IMP => ADP,ATP (module M00049, complete in this genome):
(1) IMP => N6-(1,2-Dicarboxyethyl)-AMP. GTP + IMP + L-Aspartate <=> GDP + Orthophosphate + N6-(1,2-Dicarboxyethyl)-AMP (R01135, EC 6.3.4.4). Catalysed by adenylosuccinate synthase: SMD44_04648.
(2) N6-(1,2-Dicarboxyethyl)-AMP => AMP. N6-(1,2-Dicarboxyethyl)-AMP <=> Fumarate + AMP (R01083, EC 4.3.2.2). Catalysed by adenylosuccinate lyase: purB (SMD44_01254).
(3) AMP <=> ADP. ATP + AMP <=> 2 ADP (R00127, EC 2.7.4.3). Catalysed by adenylate kinase: SMD44_05247.
(4) ADP <=> ATP. ATP + NDP <=> ADP + Nucleoside triphosphate (R00331, EC 2.7.4.6). Catalysed by nucleoside-diphosphate kinase: SMD44_02895.

Guanine ribonucleotide degradation, GMP => Urate (module M00959, complete in this genome):
(1) GMP => Guanosine. GMP + H2O <=> Guanosine + Orthophosphate (R01227, EC 3.1.3.5). Catalysed by 5'-nucleotidase: SMD44_03965; 5'-nucleotidase: nagD.
(2) Guanosine <=> Guanine. Guanosine + Orthophosphate <=> Guanine + alpha-D-Ribose 1-phosphate (R02147, EC 2.4.2.1). Catalysed by purine-nucleoside phosphorylase: punA; purine-nucleoside/S-methyl-5'-thioadenosine phosphorylase / adenosine deaminase: yfiH.
(3) Guanine => Xanthine. Guanine + H2O <=> Xanthine + Ammonia (R01676, EC 3.5.4.3). Catalysed by guanine deaminase: SMD44_02413.
(4) Xanthine => Urate. Reaction R02103 (yagR, yagS, yagT), as in step 7 of module M00958.

Pyrimidine deoxyribonucleotide biosynthesis, UDP => dTTP (module M00938, partly present):
(1) UDP <=> dUDP. Reaction R02018 (SMD44_00227, SMD44_05803, SMD44_06435, SMD44_00228, SMD44_05802), as in step 7 of module M00053.
(2) dUDP <=> dUTP. Reaction R02331 (SMD44_02895), as in step 8 of module M00053.
(3) dUTP => dUMP. Reaction R02100. No gene is listed for this step.
(4) dUMP => dTMP. dUMP + 5,10-Methylenetetrahydrofolate <=> Dihydrofolate + dTMP (R02101, EC 2.1.1.45). Catalysed by thymidylate synthase: thyA (SMD44_08703), thyA (SMD44_p20042).
(5) dTMP => dTDP. ATP + dTMP <=> ADP + dTDP (R02094, EC 2.7.4.9). Catalysed by dTMP kinase: SMD44_04782, SMD44_p10110.
(6) dTDP <=> dTTP. ATP + dTDP <=> ADP + dTTP (R02093, EC 2.7.4.6). Catalysed by nucleoside-diphosphate kinase: SMD44_02895.

Further reactions:
  Adenine <=> AMP. AMP + Diphosphate <=> Adenine + 5-Phospho-alpha-D-ribose 1-diphosphate (R00190, EC 2.4.2.7). Catalysed by adenine phosphoribosyltransferase: SMD44_01553.
  Adenine => Hypoxanthine. Adenine + H2O <=> Hypoxanthine + Ammonia (R01244, EC 3.5.4.2). Catalysed by adenine deaminase: SMD44_02828.
  Hypoxanthine => IMP. IMP + Diphosphate <=> Hypoxanthine + 5-Phospho-alpha-D-ribose 1-diphosphate (R01132, EC 2.4.2.8). Catalysed by hypoxanthine phosphoribosyltransferase: hprT (SMD44_04852).
  GMP => IMP. IMP + Ammonia + NADP+ <=> GMP + NADPH + H+ (R01134, EC 1.7.1.7). Catalysed by GMP reductase: guaB (SMD44_01497).
  dGTP => Deoxyguanosine. dGTP + H2O <=> Deoxyguanosine + Triphosphate (R01856, EC 3.1.5.1). Catalysed by dGTPase: dgt (SMD44_00526), dgt (SMD44_02744).
  dGMP => Deoxyguanosine. dGMP + H2O <=> Deoxyguanosine + Orthophosphate (R01968, EC 3.1.3.5). Catalysed by 5'-nucleotidase: SMD44_03965; 5'-nucleotidase: nagD.
  Deoxyguanosine <=> Guanine. Deoxyguanosine + Orthophosphate <=> Guanine + 2-Deoxy-D-ribose 1-phosphate (R01969, EC 2.4.2.1). Catalysed by purine-nucleoside phosphorylase: punA.
  Guanine => GMP. GMP + Diphosphate <=> Guanine + 5-Phospho-alpha-D-ribose 1-diphosphate (R01229, EC 2.4.2.8). Catalysed by hypoxanthine phosphoribosyltransferase: hprT.
  dGMP <=> dGDP. ATP + dGMP <=> ADP + dGDP (R02090, EC 2.7.4.8). Catalysed by guanylate kinase: SMD44_01514.
  Cytosine => Uracil. Cytosine + H2O <=> Uracil + Ammonia (R00974, EC 3.5.4.1). Catalysed by cytosine/creatinine deaminase: SMD44_05195.
  Uracil => UMP. UMP + Diphosphate <=> Uracil + 5-Phospho-alpha-D-ribose 1-diphosphate (R00966, EC 2.4.2.9). Catalysed by uracil phosphoribosyltransferase: upp (SMD44_04137); pyrimidine operon attenuation protein / uracil phosphoribosyltransferase: pyrR (SMD44_01523).
  UMP => Uridine. UMP + H2O <=> Uridine + Orthophosphate (R00963, EC 3.1.3.5, 3.1.3.-). Catalysed by 5'-nucleotidase: SMD44_03965; 5'-nucleotidase: nagD; pyrimidine 5'-nucleotidase: SMD44_p10129.
  Uridine => Uracil. Uridine + H2O <=> Uracil + D-Ribose (R01080, EC 3.2.2.3). Catalysed by inosine/uridine nucleosidase: SMD44_00523.
  Uridine <=> Uracil. Uridine + Orthophosphate <=> Uracil + alpha-D-Ribose 1-phosphate (R01876, EC 2.4.2.3). Catalysed by uridine phosphorylase: udp (SMD44_01717).
  CMP => Cytidine. CMP + H2O <=> Cytidine + Orthophosphate (R00511, EC 3.1.3.5, 3.1.3.-). Catalysed by 5'-nucleotidase: SMD44_03965; 5'-nucleotidase: nagD; pyrimidine 5'-nucleotidase: SMD44_p10129.
  CMP <=> CDP. ATP + CMP <=> ADP + CDP (R00512, EC 2.7.4.25). Catalysed by CMP/dCMP kinase: cmk (SMD44_01882).
  Cytidine => Uridine. Cytidine + H2O <=> Uridine + Ammonia (R01878, EC 3.5.4.5). Catalysed by cytidine deaminase: cdd (SMD44_05487).
  dUMP => dUDP. ATP + dUMP <=> ADP + dUDP (R02098, EC 2.7.4.9). Catalysed by dTMP kinase: SMD44_04782, SMD44_p10110.
  dUMP => Deoxyuridine. dUMP + H2O <=> Deoxyuridine + Orthophosphate (R02102, EC 3.1.3.5, 3.1.3.-). Catalysed by 5'-nucleotidase: SMD44_03965; 5'-nucleotidase: nagD; pyrimidine 5'-nucleotidase: SMD44_p10129.
  Deoxyuridine => dUMP. ATP + Deoxyuridine <=> ADP + dUMP (R02099, EC 2.7.1.21). Catalysed by thymidine kinase: tdk (SMD44_06480).
  dCMP => Deoxycytidine. dCMP + H2O <=> Deoxycytidine + Orthophosphate (R01664, EC 3.1.3.5, 3.1.3.-). Catalysed by 5'-nucleotidase: SMD44_03965; 5'-nucleotidase: nagD; pyrimidine 5'-nucleotidase: SMD44_p10129.
  dCMP <=> dCDP. ATP + dCMP <=> ADP + dCDP (R01665, EC 2.7.4.25). Catalysed by CMP/dCMP kinase: cmk.
  Deoxycytidine => Deoxyuridine. Deoxycytidine + H2O <=> Deoxyuridine + Ammonia (R02485, EC 3.5.4.5). Catalysed by cytidine deaminase: cdd.
  dCTP => dUTP. dCTP + H2O <=> dUTP + Ammonia (R02325, EC 3.5.4.13). Catalysed by dCTP deaminase: SMD44_04593.
  dTMP => Thymidine. dTMP + H2O <=> Thymidine + Orthophosphate (R01569, EC 3.1.3.5, 3.1.3.-). Catalysed by 5'-nucleotidase: SMD44_03965; 5'-nucleotidase: nagD; pyrimidine 5'-nucleotidase: SMD44_p10129.
  Thymidine => dTMP. ATP + Thymidine <=> ADP + dTMP (R01567, EC 2.7.1.21). Catalysed by thymidine kinase: tdk.
  Thymidine <=> Thymine. Thymidine + Orthophosphate <=> Thymine + 2-Deoxy-D-ribose 1-phosphate (R01570, EC 2.4.2.4). Catalysed by thymidine phosphorylase: deoA (SMD44_05488).
  dTTP => dTMP. dTTP + H2O <=> dTMP + Diphosphate (R11323, EC 3.6.1.-). Catalysed by nucleoside triphosphate pyrophosphatase: maf (SMD44_05523).
  Inosine => Hypoxanthine. Inosine + H2O <=> Hypoxanthine + D-Ribose (R01770, EC 3.2.2.2). Catalysed by inosine/uridine nucleosidase: SMD44_00523.
  Adenosine <=> AMP. ATP + Adenosine <=> ADP + AMP (R00185, EC 2.7.1.20). Catalysed by adenosine kinase: SMD44_02366, SMD44_06016.
  Adenosine <=> Adenine. Adenosine + Orthophosphate <=> Adenine + alpha-D-Ribose 1-phosphate (R01561, EC 2.4.2.1). Catalysed by purine-nucleoside phosphorylase: punA; purine-nucleoside/S-methyl-5'-thioadenosine phosphorylase / adenosine deaminase: yfiH.
  Xanthine => Xanthosine 5'-phosphate. Xanthosine 5'-phosphate + Diphosphate <=> Xanthine + 5-Phospho-alpha-D-ribose 1-diphosphate (R02142, EC 2.4.2.8). Catalysed by hypoxanthine phosphoribosyltransferase: hprT.
  Xanthosine 5'-phosphate => Xanthosine. Xanthosine 5'-phosphate + H2O <=> Xanthosine + Orthophosphate (R02719, EC 3.1.3.5). Catalysed by 5'-nucleotidase: SMD44_03965; 5'-nucleotidase: nagD.
  Xanthosine <=> Xanthine. Xanthosine + Orthophosphate <=> Xanthine + alpha-D-Ribose 1-phosphate (R02297, EC 2.4.2.1). Catalysed by purine-nucleoside phosphorylase: punA.
  UTP => UMP. UTP + H2O <=> UMP + Diphosphate (R00662, EC 3.6.1.-). Catalysed by nucleoside triphosphate pyrophosphatase: maf.
  CTP => CMP. CTP + H2O <=> CMP + Diphosphate (R00515, EC 3.6.1.-). Catalysed by nucleoside triphosphate pyrophosphatase: maf.
  XTP => Xanthosine 5'-phosphate. XTP + H2O <=> Xanthosine 5'-phosphate + Diphosphate (R02720, EC 3.6.1.66). Catalysed by XTP/dITP diphosphohydrolase: rdgB (SMD44_03207).
  dIDP <=> dITP. ATP + dIDP <=> ADP + dITP (R03530, EC 2.7.4.6). Catalysed by nucleoside-diphosphate kinase: SMD44_02895.
  dITP => 2'-Deoxyinosine 5'-phosphate. dITP + H2O <=> 2'-Deoxyinosine 5'-phosphate + Diphosphate (R03531, EC 3.6.1.66). Catalysed by XTP/dITP diphosphohydrolase: rdgB.
  2'-Deoxyinosine 5'-phosphate => Deoxyinosine. 2'-Deoxyinosine 5'-phosphate + H2O <=> Deoxyinosine + Orthophosphate (R12958, EC 3.1.3.5). Catalysed by 5'-nucleotidase: SMD44_03965; 5'-nucleotidase: nagD.
  Deoxyinosine <=> Hypoxanthine. Deoxyinosine + Orthophosphate <=> Hypoxanthine + 2-Deoxy-D-ribose 1-phosphate (R02748, EC 2.4.2.1). Catalysed by purine-nucleoside phosphorylase: punA.
  IDP <=> ITP. ATP + IDP <=> ADP + ITP (R00722, EC 2.7.4.6). Catalysed by nucleoside-diphosphate kinase: SMD44_02895.
  dAMP <=> dADP. ATP + dAMP <=> ADP + dADP (R01547, EC 2.7.4.3). Catalysed by adenylate kinase: SMD44_05247.
  dAMP => Deoxyadenosine. dAMP + H2O <=> Deoxyadenosine + Orthophosphate (R02088, EC 3.1.3.5). Catalysed by 5'-nucleotidase: SMD44_03965; 5'-nucleotidase: nagD.
  Deoxyadenosine => Deoxyinosine. Deoxyadenosine + H2O <=> Deoxyinosine + Ammonia (R02556, EC 3.5.4.4). Catalysed by adenosine deaminase: SMD44_05205, SMD44_05494.
  Deoxyadenosine <=> Adenine. Deoxyadenosine + Orthophosphate <=> Adenine + 2-Deoxy-D-ribose 1-phosphate (R02557, EC 2.4.2.1). Catalysed by purine-nucleoside phosphorylase: punA.

Modules complete in this genome:
  Adenine ribonucleotide biosynthesis, IMP => ADP,ATP (M00049)
  Guanine ribonucleotide biosynthesis, IMP => GDP,GTP (M00050)
  Pyrimidine ribonucleotide biosynthesis, UMP => UDP/UTP,CDP/CTP (M00052)
  Deoxyribonucleotide biosynthesis, ADP/GDP/CDP/UDP => dATP/dGTP/dCTP/dUTP (M00053)
  Guanine ribonucleotide degradation, GMP => Urate (M00959)
  Adenine ribonucleotide degradation, AMP => Urate (M00958)
